Cardiolipin Biosynthesis CL(i-13:0/a-25:0/i-18:0/i-15:0) (SMP0056785, PW057703)

Organism: Homo sapiens
Category: Disease

Reactions:
1. NADH + Dihydroxyacetone phosphate + Hydrogen Ion => NAD + Glycerol 3-phosphate; catalyst: Glycerol-3-phosphate dehydrogenase [NAD(+)], cytoplasmic (GPD1)
2. Isotridecanoyl-CoA + Glycerol 3-phosphate => Coenzyme A + LPA(i-13:0/0:0); catalyst: Glycerol-3-phosphate acyltransferase 1, mitochondrial (GPAM)
3. LPA(i-13:0/0:0) + Anteisopentacosanoyl-CoA => Coenzyme A + PA(i-13:0/a-25:0); catalyst: 1-acyl-sn-glycerol-3-phosphate acyltransferase epsilon (AGPAT5)
4. Cytidine triphosphate + PA(i-13:0/a-25:0) => CDP-DG(i-13:0/a-25:0) + Pyrophosphate; catalyst: Phosphatidate cytidylyltransferase 2 (CDS2); EC 2.7.7.41
5. CDP-DG(i-13:0/a-25:0) + Glycerol 3-phosphate => Cytidine monophosphate + PGP(i-13:0/a-25:0); catalyst: CDP-diacylglycerol--glycerol-3-phosphate 3-phosphatidyltransferase, mitochondrial (PGS1); EC 2.7.8.5
6. Water + PGP(i-13:0/a-25:0) => PG(i-13:0/a-25:0) + Phosphate; catalyst: Phosphatidylglycerophosphatase and protein-tyrosine phosphatase 1 (PTPMT1)
7. CDP-DG(i-18:0/i-15:0) + PG(i-13:0/a-25:0) => Cytidine monophosphate + CL(i-13:0/a-25:0/i-18:0/i-15:0); catalyst: Cardiolipin synthase (CRLS1)

Linked pathways:
Glycolysis via Dihydroxyacetone phosphate

Proteins:
Phosphatidate cytidylyltransferase 2 (CDS2, O95674); Cardiolipin synthase (CRLS1, Q9UJA2); CDP-diacylglycerol--glycerol-3-phosphate 3-phosphatidyltransferase, mitochondrial (PGS1, Q32NB8); Glycerol-3-phosphate acyltransferase 1, mitochondrial (GPAM, Q9HCL2); Glycerol-3-phosphate dehydrogenase [NAD(+)], cytoplasmic (GPD1, P21695); Phosphatidylglycerophosphatase and protein-tyrosine phosphatase 1 (PTPMT1, Q8WUK0); 1-acyl-sn-glycerol-3-phosphate acyltransferase epsilon (AGPAT5, Q9NUQ2)

Metabolites:
Anteisopentacosanoyl-CoA; CDP-DG(i-13:0/a-25:0); CDP-DG(i-18:0/i-15:0); CL(i-13:0/a-25:0/i-18:0/i-15:0); Coenzyme A; Cytidine monophosphate; Cytidine triphosphate; Dihydroxyacetone phosphate; Glycerol 3-phosphate; Hydrogen Ion; Isotridecanoyl-CoA; LPA(i-13:0/0:0); NAD; NADH; PA(i-13:0/a-25:0); PG(i-13:0/a-25:0); PGP(i-13:0/a-25:0); Phosphate; Pyrophosphate; Water

Summary:
Cardiolipin (CL) is an important component of the inner mitochondrial membrane where it constitutes about 20% of the total lipid composition. It is essential for the optimal function of numerous enzymes that are involved in mitochondrial energy metabolism. (Wikipedia) Cardiolipin biosynthesis occurs mainly in the mitochondria, but there also exists an alternative synthesis route for CDP-diacylglycerol that takes place in the endoplasmic reticulum. This second route may supplement this pathway. All membrane-localized enzymes are coloured dark green in the image. First, dihydroxyacetone phosphate (or glycerone phosphate) from glycolysis is used by the cytosolic enzyme glycerol-3-phosphate dehydrogenase [NAD(+)] to synthesize sn-glycerol 3-phosphate. Second, the mitochondrial outer membrane enzyme glycerol-3-phosphate acyltransferase esterifies an acyl-group to the sn-1 position of sn-glycerol 3-phosphate to form 1-acyl-sn-glycerol 3-phosphate (lysophosphatidic acid or LPA). Third, the enzyme 1-acyl-sn-glycerol-3-phosphate acyltransferase converts LPA into phosphatidic acid (PA or 1,2-diacyl-sn-glycerol 3-phosphate) by esterifying an acyl-group to the sn-2 position of the glycerol backbone. PA is then transferred to the inner mitochondrial membrane to continue cardiolipin synthesis. Fourth, magnesium-dependent phosphatidate cytidylyltransferase catalyzes the conversion of PA into CDP-diacylglycerol. Fifth, CDP-diacylglycerol--glycerol-3-phosphate 3-phosphatidyltransferase synthesizes phosphatidylglycerophosphate (PGP). Sixth, phosphatidylglycerophosphatase and protein-tyrosine phosphatase dephosphorylates PGP to form phosphatidylglycerol (PG). Last, cardiolipin synthase catalyzes the synthesis of cardiolipin by transferring a phosphatidyl group from a second CDP-diacylglycerol to PG. It requires a divalent metal cation cofactor. Newly synthesized cardiolipins undergo remodeling, a process carried out by the enzyme tafazzin. A mutated tafazzin gene disrupts this post-synthetic remodeling and causes Barth syndrome (BTHS), an X-linked human disease (PMID: 16973164). BTHS patients seem to lack acyl specificity and consequently, many potential cardiolipin species can exist (PMID: 16226238).

References:
PMID 16678169, PMID 21173190, PMID 22409430, PMID 18238778, PMID 16460752, PMID 24549054, PMID 7772607, PMID 14702039, PMID 17974005